# Inositol phosphate metabolism - Bacillus sp. DU-106
KEGG pathway bacd00562
Organism: Bacillus sp. DU-106 (Prokaryotes > Bacteria > Bacilli > Bacillus)
Projected from a reference pathway through KEGG orthologs, so not all of it need apply to this organism.
Only part of this genome's gene assignments is listed here.
Class: Metabolism > Carbohydrate metabolism

## Reactions
3-Oxopropanoate => Acetyl-CoA. 3-Oxopropanoate + CoA + NAD+ <=> Acetyl-CoA + CO2 + NADH + H+ (R00705, EC 1.2.1.18, 1.2.1.27). Catalysed by malonate-semialdehyde dehydrogenase (acetylating) / methylmalonate-semialdehyde dehydrogenase: mmsA (C3Y97_11475).
3-Oxopropanoate => Acetyl-CoA. 3-Oxopropanoate + CoA + NADP+ <=> Acetyl-CoA + CO2 + NADPH + H+ (R00706, EC 1.2.1.18). Catalysed by malonate-semialdehyde dehydrogenase (acetylating) / methylmalonate-semialdehyde dehydrogenase: mmsA.
